One subsystem of blankName (saracardoso/Metabolic_Models), a genome-scale metabolic model of Homo sapiens: 4 reactions and 3 genes.

1. MAR01533, EC 1.3.1.72
   5alpha-cholesta-7,24-dien-3beta-ol + H+ + NADPH → lathosterol + NADP+  (cytosol)
   Genes: DHCR24
   Evidence: PMID 7946524
   KEGG R05703; MetaNetX MNXR109773, MNXR96690 Closed in the default model.

2. MAR01557, EC 1.14.21.6
   H+ + lathosterol + NADH + O2 → 2 H2O + NAD+ + provitamin D3  (cytosol)
   Genes: SC5D
   Evidence: PMID 11731337, 7946524
   KEGG R07215; MetaNetX MNXR101245, MNXR110903

3. MAR01565, EC 1.3.1.21
   H+ + NADPH + provitamin D3 → cholesterol + NADP+  (cytosol)
   Genes: DHCR7
   Evidence: PMID 15670717, 7946524, 9465114
   KEGG R01456; MetaNetX MNXR107004, MNXR97384

4. MAR01558, EC 1.14.21.6
   H+ + lathosterol + NADPH + O2 → 2 H2O + NADP+ + provitamin D3  (cytosol)
   Genes: SC5D
   Evidence: PMID 11731337, 7946524
   KEGG R07215; MetaNetX MNXR101245, MNXR110903

Genes: DHCR24, SC5D, DHCR7

Subsystem: Cholesterol biosynthesis 2